PWY-8427 in an organism or community that the file does not name
Subsystem of GCA_000165735.1 (dienerlab/2026_strain_course), a genome-scale metabolic model of an organism or community that the file does not name. It holds 36 reactions and 2 genes.

1. (3R)-3-Hydroxybutanoyl-[acyl-carrier-protein] hydro-lyase (rxn05330_c0), EC 2.3.1.85, 2.3.1.86
   D-3-Hydroxyhexanoyl-[acp] <=> H2O + (2E)-Hexenoyl-[acp]  (cytosol)
   Genes: GL538181_1_30 or GL538208_1_295

2. (3R)-3-Hydroxypalmitoyl-[acyl-carrier-protein] hydro-lyase (rxn05332_c0), EC 2.3.1.85, 2.3.1.86
   R-3-hydroxypalmitoyl-acyl-carrierprotein- <=> H2O + (2E)-Hexadecenoyl-[acp]  (cytosol)
   Genes: GL538181_1_30 or GL538208_1_295

3. (3R)-3-Hydroxybutanoyl-[acyl-carrier-protein] hydro-lyase (rxn05334_c0), EC 2.3.1.85, 2.3.1.86
   (R)-3-Hydroxyoctanoyl-[acyl-carrier protein] => H2O + (2E)-Octenoyl-[acp]  (cytosol)
   Genes: GL538181_1_30 or GL538208_1_295

4. (3R)-3-Hydroxypalmitoyl-[acyl-carrier-protein] hydro-lyase (rxn05335_c0), EC 2.3.1.85, 2.3.1.86
   HMA <=> H2O + (2E)-Tetradecenoyl-[acp]  (cytosol)
   Genes: GL538181_1_30 or GL538208_1_295

5. (3R)-3-Hydroxypalmitoyl-[acyl-carrier-protein]:NADP+ oxidoreductase (rxn05336_c0), EC 1.1.1.100
   NADP + R-3-hydroxypalmitoyl-acyl-carrierprotein- <=> H+ + NADPH + 3-oxohexadecanoyl-acp  (cytosol)
   Genes: GL538181_1_30 or GL538208_1_295

6. (3R)-3-Hydroxyhexanoyl-[acyl-carrier-protein]:NADP+ oxidoreductase (rxn05337_c0), EC 1.1.1.100
   NADP + D-3-Hydroxyhexanoyl-[acp] <=> H+ + NADPH + 3-Oxohexanoyl-[acp]  (cytosol)
   Genes: GL538181_1_30 or GL538208_1_295

7. (3R)-3-Hydroxydecanoyl-[acyl-carrier-protein]:NADP+ oxidoreductase (rxn05338_c0), EC 1.1.1.100
   H+ + NADPH + 3-oxodecanoyl-acp => NADP + (R)-3-Hydroxydecanoyl-[acyl-carrier protein]  (cytosol)
   Genes: GL538181_1_30 or GL538208_1_295

8. (3R)-3-Hydroxybutanoyl-[acyl-carrier-protein] hydro-lyase (rxn05333_c0), EC 2.3.1.85, 2.3.1.86
   (R)-3-Hydroxydecanoyl-[acyl-carrier protein] <=> H2O + (2E)-Decenoyl-[acp]  (cytosol)
   Genes: GL538181_1_30 or GL538208_1_295

9. (3R)-3-Hydroxybutanoyl-[acyl-carrier protein]:NADP+ oxidoreductase (rxn05339_c0), EC 1.1.1.100
   NADP + (R)-3-Hydroxybutanoyl-[acyl-carrier protein] <=> H+ + NADPH + Acetoacetyl-ACP  (cytosol)
   Genes: GL538181_1_30 or GL538208_1_295

10. (3R)-3-Hydroxydodecanoyl-[acyl-carrier-protein]:NADP+ oxidoreductase (rxn05340_c0), EC 1.1.1.100
   NADP + D-3-Hydroxydodecanoyl-[acp] <=> H+ + NADPH + 3-oxododecanoyl-acp  (cytosol)
   Genes: GL538181_1_30 or GL538208_1_295

11. (3R)-3-Hydroxyoctanoyl-[acyl-carrier-protein]:NADP+ oxidoreductase (rxn05341_c0), EC 1.1.1.100
   NADP + (R)-3-Hydroxyoctanoyl-[acyl-carrier protein] <=> H+ + NADPH + 3-oxooctanoyl-acp  (cytosol)
   Genes: GL538181_1_30 or GL538208_1_295

12. (3R)-3-Hydroxytetradecanoyl-[acyl-carrier-protein]:NADP+ oxidoreductase (rxn05342_c0), EC 1.1.1.100
   NADP + HMA <=> H+ + NADPH + 3-oxotetradecanoyl-acp  (cytosol)
   Genes: GL538181_1_30 or GL538208_1_295

13. 4-methyl-3-oxo-hexanoyl-ACP:NADP+ oxidoreductase (rxn05360_c0), EC 1.1.1.100
   H+ + NADPH + 4-methyl-3-oxo-hexanoyl-ACP <=> NADP + 4-methyl-3-hydroxy-hexanoyl-ACP  (cytosol)
   Genes: GL538181_1_30

14. 6-methyl-3-oxo-octanoyl-ACP:NADP+ oxidoreductase (rxn05364_c0), EC 1.1.1.100
   H+ + NADPH + 6-methyl-3-oxo-octanoyl-ACP <=> NADP + 6-methyl-3-hydroxy-octanoyl-ACP  (cytosol)
   Genes: GL538181_1_30

15. 8-methyl-3-oxo-decanoyl-ACP:NADP+ oxidoreductase (rxn05368_c0), EC 1.1.1.100
   H+ + NADPH + 8-methyl-3-oxo-decanoyl-ACP <=> NADP + 8-methyl-3-hydroxy-decanoyl-ACP  (cytosol)
   Genes: GL538181_1_30

16. 10-methyl-3-oxo-dodecanoyl-ACP:NADP+ oxidoreductase (rxn05372_c0), EC 1.1.1.100
   H+ + NADPH + 10-methyl-3-oxo-dodecanoyl-ACP <=> NADP + 10-methyl-3-hydroxy-dodecanoyl-ACP  (cytosol)
   Genes: GL538181_1_30

17. 12-methyl-3-oxo-tetra-decanoyl-ACP:NADP+ oxidoreductase (rxn05376_c0), EC 1.1.1.100
   H+ + NADPH + 12-methyl-3-oxo-tetra-decanoyl-ACP <=> NADP + 12-methyl-3-hydroxy-tetra-decanoyl-ACP  (cytosol)
   Genes: GL538181_1_30

18. 14-methyl-3-oxo-hexa-decanoyl-ACP:NADP+ oxidoreductase (rxn05380_c0), EC 1.1.1.100
   H+ + NADPH + 14-methyl-3-oxo-hexa-decanoyl-ACP <=> NADP + 14-methyl-3-hydroxy-hexa-decanoyl-ACP  (cytosol)
   Genes: GL538181_1_30

19. 5-methyl-3-oxo-hexanoyl-ACP:NADP+ oxidoreductase (rxn05385_c0), EC 1.1.1.100
   H+ + NADPH + 5-methyl-3-oxo-hexanoyl-ACP <=> NADP + 5-methyl-3-hydroxy-hexanoyl-ACP  (cytosol)
   Genes: GL538181_1_30

20. 7-methyl-3-oxo-octanoyl-ACP:NADP+ oxidoreductase (rxn05389_c0), EC 1.1.1.100
   H+ + NADPH + 7-methyl-3-oxo-octanoyl-ACP <=> NADP + 7-methyl-3-hydroxy-octanoyl-ACP  (cytosol)
   Genes: GL538181_1_30

21. 9-methyl-3-oxo-decanoyl-ACP:NADP+ oxidoreductase (rxn05393_c0), EC 1.1.1.100
   H+ + NADPH + 9-methyl-3-oxo-decanoyl-ACP <=> NADP + 9-methyl-3-hydroxy-decanoyl-ACP  (cytosol)
   Genes: GL538181_1_30

22. 11-methyl-3-oxo-dodecanoyl-ACP:NADP+ oxidoreductase (rxn05397_c0), EC 1.1.1.100
   H+ + NADPH + 11-methyl-3-oxo-dodecanoyl-ACP <=> NADP + 11-methyl-3-hydroxy-dodecanoyl-ACP  (cytosol)
   Genes: GL538181_1_30

23. 13-methyl-3-oxo-tetra-decanoyl-ACP:NADP+ oxidoreductase (rxn05401_c0), EC 1.1.1.100
   H+ + NADPH + 13-methyl-3-oxo-tetra-decanoyl-ACP <=> NADP + 13-methyl-3-hydroxy-tetra-decanoyl-ACP  (cytosol)
   Genes: GL538181_1_30

24. 15-methyl-3-oxo-hexa-decanoyl-ACP:NADP+ oxidoreductase (rxn05405_c0), EC 1.1.1.100
   H+ + NADPH + 15-methyl-3-oxo-hexa-decanoyl-ACP <=> NADP + 15-methyl-3-hydroxy-hexa-decanoyl-ACP  (cytosol)
   Genes: GL538181_1_30

25. 4-methyl-3-oxo-pentanoyl-ACP:NADP+ oxidoreductase (rxn05410_c0), EC 1.1.1.100
   H+ + NADPH + 4-methyl-3-oxo-pentanoyl-ACP <=> NADP + 4-methyl-3-hydroxy-pentanoyl-ACP  (cytosol)
   Genes: GL538181_1_30

26. 6-methyl-3-oxo-heptanoyl-ACP:NADP+ oxidoreductase (rxn05414_c0), EC 1.1.1.100
   H+ + NADPH + 6-methyl-3-oxo-heptanoyl-ACP <=> NADP + 6-methyl-3-hydroxy-heptanoyl-ACP  (cytosol)
   Genes: GL538181_1_30

27. 8-methyl-3-oxo-nonanoyl-ACP:NADP+ oxidoreductase (rxn05418_c0), EC 1.1.1.100
   H+ + NADPH + 8-methyl-3-oxo-nonanoyl-ACP <=> NADP + 8-methyl-3-hydroxy-nonanoyl-ACP  (cytosol)
   Genes: GL538181_1_30

28. 10-methyl-3-oxo-undecanoyl-ACP:NADP+ oxidoreductase (rxn05422_c0), EC 1.1.1.100
   H+ + NADPH + 10-methyl-3-oxo-undecanoyl-ACP <=> NADP + 10-methyl-3-hydroxy-undecanoyl-ACP  (cytosol)
   Genes: GL538181_1_30

29. 12-methyl-3-oxo-tridecanoyl-ACP:NADP+ oxidoreductase (rxn05426_c0), EC 1.1.1.100
   H+ + NADPH + 12-methyl-3-oxo-tridecanoyl-ACP <=> NADP + 12-methyl-3-hydroxy-tridecanoyl-ACP  (cytosol)
   Genes: GL538181_1_30

30. 14-methyl-3-oxo-pentadecanoyl-ACP:NADP+ oxidoreductase (rxn05430_c0), EC 1.1.1.100
   H+ + NADPH + 14-methyl-3-oxo-pentadecanoyl-ACP <=> NADP + 14-methyl-3-hydroxy-pentadecanoyl-ACP  (cytosol)
   Genes: GL538181_1_30

31. 3-Hydroxyoctodecanoyl-ACP:NADP+ oxidoreductase (rxn05461_c0), EC 1.1.1.100
   H+ + NADPH + 3-Oxooctodecanoyl-ACP <=> NADP + 3-Hydroxyoctodecanoyl-ACP  (cytosol)
   Genes: GL538181_1_30

32. 3-oxoacyl-[acyl-carrier-protein] reductase (n-C12:1) (rxn07987_c0), EC 1.1.1.100
   H+ + NADPH + 3-oxo-cis-dodec-5-enoyl-[acyl-carrier protein] <=> NADP + (R)-3-hydroxy-cis-dodec-5-enoyl-[acyl-carrier protein]  (cytosol)
   Genes: GL538181_1_30

33. 3-oxoacyl-[acyl-carrier-protein] reductase (n-C14:1) (rxn07989_c0), EC 1.1.1.100
   H+ + NADPH + 3-oxo-cis-myristol-7-eoyl-[acyl-carrier protein] <=> NADP + (R)-3-hydroxy-cis-myristol-7-eoyl-[acyl-carrier protein]  (cytosol)
   Genes: GL538181_1_30

34. 3-oxoacyl-[acyl-carrier-protein] reductase (n-C16:1) (rxn07991_c0), EC 1.1.1.100
   H+ + NADPH + 3-oxo-cis-palm-9-eoyl-[acyl-carrier protein] <=> NADP + (R)-3-hydroxy-cis-palm-9-eoyl-[acyl-carrier protein]  (cytosol)
   Genes: GL538181_1_30

35. 3-oxoacyl-[acyl-carrier-protein] reductase (n-C18:0) (rxn07992_c0), EC 1.1.1.100
   H+ + NADPH + 3-Oxooctadecanoyl-[acyl-carrier protein] <=> NADP + R-3-Hydroxyoctadecanoyl-acyl-carrierprotein-  (cytosol)
   Genes: GL538181_1_30

36. 3-oxoacyl-[acyl-carrier-protein] reductase (n-C18:1) (rxn07993_c0), EC 1.1.1.100
   H+ + NADPH + 3-oxo-cis-vacc-11-enoyl-[acyl-carrier protein] <=> NADP + (R)-3-hydroxy-cis-vacc-11-enoyl-[acyl-carrier protein]  (cytosol)
   Genes: GL538181_1_30